Skeletal Muscle ['T3(81427)'] (ACabbia/tissueModels-distance): Fatty acid oxidation, peroxisome
Organism: an organism or community that the file does not name
13 reactions and 7 genes.
The model file names no subsystems; reactions are grouped by the subsystem or pathway that their identifiers have in BiGG, VMH, KEGG or MetaCyc, so a group may be only a fragment of its pathway.

- icosanoyl-CoA + coenzyme A(4-) + water + NAD(1-) + dioxygen -> acetyl-CoA(4-) + hydrogen peroxide + proton + NADH(2-) + stearoyl-CoA(4-) in the peroxisome. Beta oxidation of long chain fatty acid, encoded by (HGNC:10606 and HGNC:119 and (HGNC:3247 or HGNC:5213)) or (HGNC:119 and (HGNC:3247 or HGNC:5213) and HGNC:82).
- coenzyme A(4-) + water + NAD(1-) + dioxygen + stearoyl-CoA(4-) -> acetyl-CoA(4-) + hydrogen peroxide + proton + NADH(2-) + palmitoyl-CoA(4-) in the peroxisome. Beta oxidation of long chain fatty acid, encoded by (HGNC:10606 and HGNC:119 and (HGNC:3247 or HGNC:5213)) or (HGNC:119 and (HGNC:3247 or HGNC:5213) and HGNC:82).
- (7Z,10Z,13Z,16Z)-docosatetraenoyl-CoA(4-) + coenzyme A(4-) + water + NAD(1-) + dioxygen -> acetyl-CoA(4-) + arachidonoyl-CoA(4-) + hydrogen peroxide + proton + NADH(2-) in the peroxisome. Beta oxidation of long chain fatty acid, encoded by (HGNC:10606 and HGNC:119 and (HGNC:3247 or HGNC:5213)) or (HGNC:119 and (HGNC:3247 or HGNC:5213) and HGNC:82).
- coenzyme A(4-) + water + NAD(1-) + dioxygen + (6Z,9Z,12Z,15Z,18Z)-tetracosapentaenoyl-CoA -> acetyl-CoA(4-) + (7Z,10Z,13Z,16Z,19Z)-docosapentaenoyl-CoA(4-) + hydrogen peroxide + proton + NADH(2-) in the peroxisome. Beta oxidation of long chain fatty acid, encoded by (HGNC:10606 and HGNC:119 and (HGNC:3247 or HGNC:5213)) or (HGNC:119 and (HGNC:3247 or HGNC:5213) and HGNC:82).
- coenzyme A(4-) + water + NAD(1-) + dioxygen + (6Z,9Z,12Z,15Z,18Z)-tetracosapentaenoyl-CoA(4-) -> acetyl-CoA(4-) + docosa-4,7,10,13,16-pentaenoyl coenzyme A + hydrogen peroxide + proton + NADH(2-) in the peroxisome. Beta oxidation of long chain fatty acid, encoded by (HGNC:10606 and HGNC:119 and (HGNC:3247 or HGNC:5213)) or (HGNC:119 and (HGNC:3247 or HGNC:5213) and HGNC:82).
- 2 coenzyme A(4-) + docosa-4,7,10,13,16-pentaenoyl coenzyme A + 2 water + 2 NAD(1-) -> 2 acetyl-CoA(4-) + 2 proton + gamma-linolenoyl-CoA(4-) + 2 NADH(2-) in the peroxisome. Beta oxidation of long chain fatty acid, encoded by (HGNC:119 and HGNC:3247 and HGNC:82) or (HGNC:119 and HGNC:5213 and HGNC:82).
- 5 coenzyme A(4-) + 5 water + gamma-linolenoyl-CoA(4-) + 5 NAD(1-) + 2 dioxygen -> 5 acetyl-CoA(4-) + 2 hydrogen peroxide + 5 proton + 5 NADH(2-) + octanoyl-CoA(4-) in the peroxisome. Beta oxidation of long chain fatty acid, encoded by (HGNC:119 and HGNC:3247 and HGNC:82) or (HGNC:119 and HGNC:5213 and HGNC:82).
- coenzyme A(4-) + docosa-4,7,10,13,16-pentaenoyl coenzyme A + water + NAD(1-) + dioxygen -> acetyl-CoA(4-) + hydrogen peroxide + proton + NADH(2-) + (5Z,8Z,11Z,14Z,17Z)-icosapentaenoyl-CoA(4-) in the peroxisome. Beta oxidation of long chain fatty acid, encoded by (HGNC:119 and HGNC:3247 and HGNC:82) or (HGNC:119 and HGNC:5213 and HGNC:82).
- coenzyme A(4-) + water + NAD(1-) + (5Z,8Z,11Z,14Z,17Z)-icosapentaenoyl-CoA(4-) -> acetyl-CoA(4-) + proton + NADH(2-) + (6Z,9Z,12Z,15Z)-octadecatetraenoyl-CoA(4-) in the peroxisome. Beta oxidation of long chain fatty acid, encoded by (HGNC:119 and HGNC:3247 and HGNC:82) or (HGNC:119 and HGNC:5213 and HGNC:82).
- coenzyme A(4-) + water + NAD(1-) + dioxygen + (6Z,9Z,12Z,15Z,18Z,21Z)-tetracosahexaenoyl-CoA(4-) -> acetyl-CoA(4-) + docosahexaenoyl-CoA(4-) + hydrogen peroxide + proton + NADH(2-) in the peroxisome. Beta oxidation of long chain fatty acid, encoded by (HGNC:10606 and HGNC:119 and (HGNC:3247 or HGNC:5213)) or (HGNC:119 and (HGNC:3247 or HGNC:5213) and HGNC:82).
- docosahexaenoyl-CoA(4-) + coenzyme A(4-) + FAD + water + NAD(1-) + NADPH(4-) -> acetyl-CoA(4-) + FADH2(2-) + NADH(2-) + NADP(3-) + (5Z,8Z,11Z,14Z,17Z)-icosapentaenoyl-CoA(4-) in the peroxisome. Beta oxidation of long chain fatty acid, encoded by (HGNC:10606 and HGNC:119 and HGNC:2754 and (HGNC:3247 or HGNC:5213)) or (HGNC:119 and HGNC:2754 and (HGNC:3247 or HGNC:5213) and HGNC:82).
- coenzyme A(4-) + water + hexacosanoyl-CoA(4-) + NAD(1-) + dioxygen -> acetyl-CoA(4-) + hydrogen peroxide + proton + NADH(2-) + tetracosanoyl-CoA(4-) in the peroxisome. Beta oxidation of long chain fatty acid, encoded by (HGNC:10606 and HGNC:119 and (HGNC:3247 or HGNC:5213)) or (HGNC:119 and (HGNC:3247 or HGNC:5213) and HGNC:82).
- 2-oxoglutarate(2-) + dioxygen + phytanoyl-CoA(4-) -> carbon dioxide + 2-hydroxyphytanoyl-CoA(4-) + succinate(2-) in the peroxisome. Phytanoyl-CoA dioxygenase, peroxisomal (EC 1.14.11.18), encoded by HGNC:8940.

Genes: HGNC:10606, HGNC:119, HGNC:3247, HGNC:5213, HGNC:82, HGNC:2754, HGNC:8940